Alanine, aspartate and glutamate metabolism in Mycoplasma gallisepticum VA94_7994-1-7P
Subsystem of Path2Models BMID000000142137, a genome-scale metabolic model of Mycoplasma gallisepticum VA94_7994-1-7P. It holds 3 reactions and 1 gene.
The model assigns no subsystems; reactions are grouped by the KEGG pathway of their KEGG reaction, so a group may be only a fragment of its pathway. Arrows are two-way because the pipeline did not curate directions.

1. L-aspartate:ammonia ligase (AMP-forming), EC 6.3.1.1, 6.3.5.4
   H(+) + diphosphate(3-) + AMP + L-asparagine zwitterion <=> NH4(+) + ATP + L-aspartate(1-)  (intracellular)
   Genes: HFMG94VAA_4844

2. L-Asparagine amidohydrolase, EC 3.5.1.1, 3.5.1.38, 3.5.5.4
   NH4(+) + L-aspartate(1-) <=> L-asparagine zwitterion + H2O  (intracellular)
   Genes: HFMG94VAA_4844

3. L-aspartate:L-glutamine amido-ligase (AMP-forming), EC 6.3.5.4
   H2O + ATP + L-glutamine zwitterion + L-aspartate(1-) <=> H(+) + diphosphate(3-) + AMP + L-asparagine zwitterion + L-glutamate  (intracellular)
   Genes: HFMG94VAA_4844